One subsystem of iPC815 (pascalaldo/bigg_models_data), a genome-scale metabolic model of an organism or community that the file does not name: 4 reactions and 4 genes.
The model file names no subsystems; reactions are grouped by the subsystem or pathway that their identifiers have in BiGG, VMH, KEGG or MetaCyc, so a group may be only a fragment of its pathway.

- Nitrate [periplasm] + Ubiquinol-8 [cytosol] => H2O [periplasm] + Nitrite [periplasm] + Ubiquinone-8 [cytosol]. Nitrate reductase (Ubiquinol-8), encoded by (YPO3037 and YPO3038) and YPO3036.
- Menaquinol 8 [cytosol] + Nitrate [periplasm] => H2O [periplasm] + Menaquinone 8 [cytosol] + Nitrite [periplasm]. Nitrate reductase (Menaquinol-8) (periplasm) (EC 1.7.99.4), encoded by (YPO3037 and YPO3038) and YPO3036.
- Nicotinamide adenine dinucleotide - reduced + 2 Nitric oxide + 2 O2 => H+ + Nicotinamide adenine dinucleotide + 2 Nitrate in the cytosol. nitric oxide dioxygenase (EC 1.14.12.17), encoded by YPO2908.
- Nicotinamide adenine dinucleotide phosphate - reduced + 2 Nitric oxide + 2 O2 => H+ + Nicotinamide adenine dinucleotide phosphate + 2 Nitrate in the cytosol. nitric oxide dioxygenase (EC 1.14.12.17), encoded by YPO2908.

Subsystem: Nitrogen metabolism